Ether lipid metabolism in Acinetobacter baumannii MDR-TJ
Subsystem of Path2Models BMID000000142513, a genome-scale metabolic model of Acinetobacter baumannii MDR-TJ. It holds 6 reactions and 3 genes.
The model assigns no subsystems; reactions are grouped by the KEGG pathway of their KEGG reaction, so a group may be only a fragment of its pathway. Arrows are two-way because the pipeline did not curate directions.

reaction | equation | compartment | EC | gene rule | PMID
MNXR47457_i: Plasmanylcholine 2-acylhydrolase | 1-alkyl-sn-glycero-3-phosphocholine + fatty acid anion ⇌ 2-acyl-1-alkyl-sn-glycero-3-phosphocholine + H2O | intracellular | 3.1.1.4 | ABTJ_01679 | -
MNXR7814_i: Acyl-CoA:1-alkyl-sn-glycero-3-phosphocholine O-acyltransferase | 1-alkyl-sn-glycero-3-phosphocholine + acyl-CoA ⇌ CoA + 2-acyl-1-alkyl-sn-glycero-3-phosphocholine | intracellular | 2.3.1.23, 2.3.1.63 | ABTJ_01679 | -
MNXR36416_i: Plasmenylethanolamine 2-acylhydrolase | 1-(alk-1-enyl)-sn-glycero-3-phosphoethanolamine + fatty acid anion ⇌ 1-(alk-1-enyl)-2-acyl-sn-glycero-3-phosphoethanolamine + H2O | intracellular | 3.1.1.4 | ABTJ_01679 | -
MNXR17265_i: Plasmenylethanolamine ethanolamine phosphohydrolase | H(+) + phosphoethanolamine + 1-O-(alk-1-enyl)-2-O-acylglycerol ⇌ 1-(alk-1-enyl)-2-acyl-sn-glycero-3-phosphoethanolamine + H2O | intracellular | 3.1.4.3 | ABTJ_01495 or ABTJ_03771 | -
MNXR26371_i: Acyl-CoA:1-alkenylglycerophosphoethanolamine O-acyltransferase | CoA + 1-(alk-1-enyl)-2-acyl-sn-glycero-3-phosphoethanolamine ⇌ acyl-CoA + 1-(alk-1-enyl)-sn-glycero-3-phosphoethanolamine | intracellular | 2.3.1.121 | ABTJ_01679 | -
MNXR17268_i: R07384 | H(+) + 1-(alk-1-enyl)-2-acyl-sn-glycero-3-phosphoethanolamine + CMP ⇌ 1-O-(alk-1-enyl)-2-O-acylglycerol + CDP-ethanolamine(1-) | intracellular | 2.7.8.1 | ABTJ_01495 or ABTJ_03771 | -